Cardiolipin Biosynthesis CL(11:0/12:0/19:0/24:0) (PW184860)

Organism: Homo sapiens
Category: Metabolic

Description:
Cardiolipin (CL) is an important component of the inner mitochondrial membrane where it constitutes about 20% of the total lipid composition. It is essential for the optimal function of numerous enzymes that are involved in mitochondrial energy metabolism (Wikipedia). Cardiolipin biosynthesis occurs mainly in the mitochondria, but there also exists an alternative synthesis route for CDP-diacylglycerol that takes place in the endoplasmic reticulum. This second route may supplement this pathway. All membrane-localized enzymes are coloured dark green in the image. First, dihydroxyacetone phosphate (or glycerone phosphate) from glycolysis is used by the cytosolic enzyme glycerol-3-phosphate dehydrogenase [NAD(+)] to synthesize sn-glycerol 3-phosphate. Second, the mitochondrial outer membrane enzyme glycerol-3-phosphate acyltransferase esterifies an acyl-group to the sn-1 position of sn-glycerol 3-phosphate to form 1-acyl-sn-glycerol 3-phosphate (lysophosphatidic acid or LPA). Third, the enzyme 1-acyl-sn-glycerol-3-phosphate acyltransferase converts LPA into phosphatidic acid (PA or 1,2-diacyl-sn-glycerol 3-phosphate) by esterifying an acyl-group to the sn-2 position of the glycerol backbone. PA is then transferred to the inner mitochondrial membrane to continue cardiolipin synthesis. Fourth, magnesium-dependent phosphatidate cytidylyltransferase catalyzes the conversion of PA into CDP-diacylglycerol. Fifth, CDP-diacylglycerol--glycerol-3-phosphate 3-phosphatidyltransferase synthesizes phosphatidylglycerophosphate (PGP). Sixth, phosphatidylglycerophosphatase and protein-tyrosine phosphatase dephosphorylates PGP to form phosphatidylglycerol (PG). Last, cardiolipin synthase catalyzes the synthesis of cardiolipin by transferring a phosphatidyl group from a second CDP-diacylglycerol to PG. It requires a divalent metal cation cofactor.

References:
PMID 16678169, PMID 21173190, PMID 22409430, PMID 18238778, PMID 16460752